A KEGG organism pathway
Organism: Streptococcus suis BM407 (serotype 2) (Prokaryotes > Bacteria > Bacilli > Streptococcus)
Genes are placed on KEGG's reference pathway by orthology. The organism may not use every step.
Only part of this genome's gene assignments is listed here.

Genes:
* rgpG (SSUBM407_1744): putative glycosyl transferase [K02851; EC 2.7.8.33, 2.7.8.35]

This pathway is O-Antigen repeat unit biosynthesis - Streptococcus suis BM407 (serotype 2).
KEGG pathway ssb00542
Class: Metabolism > Glycan biosynthesis and metabolism

O-antigen is a repetitive glycan polymer synthesized as the most variable part in the lipopolysaccharide (LPS) biosynthesis (map00541). Structural diversity of O-antigen repeat units results from genetic diversity as summarized here for completely sequenced Escherichia coli genomes, many of which are for pathogenic strains.
